Microbial metabolism in diverse environments - Rhizobium anhuiense bv. trifolii (part 2 of 2)
KEGG pathway raw01120
Organism: Rhizobium anhuiense bv. trifolii (Prokaryotes > Bacteria > Alphaproteobacteria > Rhizobium)
Projected from a reference pathway through KEGG orthologs, so not all of it need apply to this organism.

## Further reactions
4-Maleylacetoacetate <=> 4-Fumarylacetoacetate (R03181, EC 5.2.1.2). Catalysed by maleylacetoacetate isomerase: maiA (NE851_14975), maiA (NE851_19050), maiA (NE851_22565).
Benzene-1,2,4-triol <=> 2-Maleylacetate. Benzene-1,2,4-triol + Oxygen <=> 2-Maleylacetate (R03891, EC 1.13.11.37). Catalysed by hydroxyquinol 1,2-dioxygenase: NE851_01975, NE851_32205.
Benzene-1,2,4-triol <=> 3-Hydroxy-cis,cis-muconate. Benzene-1,2,4-triol + Oxygen <=> 3-Hydroxy-cis,cis-muconate (R04061, EC 1.13.11.37). Catalysed by hydroxyquinol 1,2-dioxygenase: NE851_01975, NE851_32205.
3-Fumarylpyruvate <=> Fumarate + Pyruvate. 3-Fumarylpyruvate + H2O <=> Fumarate + Pyruvate (R01085, EC 3.7.1.20). Catalysed by fumarylpyruvate hydrolase: NE851_25275.
3,4-Dihydroxybenzoate <=> 3-Carboxy-cis,cis-muconate. 3,4-Dihydroxybenzoate + Oxygen <=> 3-Carboxy-cis,cis-muconate (R01631, EC 1.13.11.3). Catalysed by protocatechuate 3,4-dioxygenase, alpha subunit: pcaG (NE851_02990); protocatechuate 3,4-dioxygenase, beta subunit: pcaH (NE851_02995).
Formate <=> CO2. Formate + NAD+ <=> H+ + CO2 + NADH (R00519, EC 1.17.1.9). Catalysed by formate dehydrogenase major subunit: fdhF (NE851_31255); formate dehydrogenase iron-sulfur subunit: NE851_31260; formate dehydrogenase subunit delta: NE851_31245; formate dehydrogenase subunit gamma: NE851_31265.
4-Hydroxybenzoate <=> 3,4-Dihydroxybenzoate. 4-Hydroxybenzoate + Oxygen + NADPH + H+ <=> 3,4-Dihydroxybenzoate + NADP+ + H2O (R01298, EC 1.14.13.2). Catalysed by p-hydroxybenzoate 3-monooxygenase: pobA (NE851_28930).
2,3-Dihydroxytoluene <=> 2-Hydroxy-6-keto-2,4-heptadienoate. 2,3-Dihydroxytoluene + Oxygen <=> 2-Hydroxy-6-keto-2,4-heptadienoate (R04089, EC 1.13.11.2). Catalysed by catechol 2,3-dioxygenase: NE851_16385.
Formaldehyde <=> Formate. Formaldehyde + NAD+ + H2O <=> Formate + NADH + H+ (R00604, EC 1.2.1.46). Catalysed by glutathione-independent formaldehyde dehydrogenase: fdhA (NE851_06370).
Formaldehyde <=> S-(Hydroxymethyl)glutathione. Glutathione + Formaldehyde <=> S-(Hydroxymethyl)glutathione (R06982, EC 4.4.1.22). Catalysed by S-(hydroxymethyl)glutathione synthase: gfa (NE851_07290), gfa (NE851_32520), gfa (NE851_33965).
S-(Hydroxymethyl)glutathione <=> S-Formylglutathione. S-(Hydroxymethyl)glutathione + NAD+ <=> S-Formylglutathione + NADH + H+ (R06983, EC 1.1.1.284). Catalysed by S-(hydroxymethyl)glutathione dehydrogenase / alcohol dehydrogenase: NE851_07295, NE851_21700, NE851_32490, NE851_33955.
S-Formylglutathione <=> Formate. S-Formylglutathione + H2O <=> Formate + Glutathione (R00527, EC 3.1.2.12). Catalysed by S-formylglutathione hydrolase: fghA (NE851_33960).
Methylamine <=> N-Methyl-L-glutamate. Methylamine + L-Glutamate <=> Ammonia + N-Methyl-L-glutamate (R01586, EC 2.1.1.21). Catalysed by methylamine---glutamate N-methyltransferase subunit A: NE851_05420; methylamine---glutamate N-methyltransferase subunit B: NE851_05415; methylamine---glutamate N-methyltransferase subunit C: NE851_05410.
N-Methyl-L-glutamate <=> Formaldehyde. N-Methyl-L-glutamate + Acceptor + H2O <=> L-Glutamate + Formaldehyde + Reduced acceptor (R00609, EC 1.5.99.5). Catalysed by methylglutamate dehydrogenase subunit A: NE851_05435; methylglutamate dehydrogenase subunit B: NE851_05440; methylglutamate dehydrogenase subunit C: NE851_05445; methylglutamate dehydrogenase subunit D: NE851_05450.
D-Gluconic acid <=> 6-Phospho-D-gluconate. ATP + D-Gluconic acid <=> ADP + 6-Phospho-D-gluconate (R01737, EC 2.7.1.12). Catalysed by gluconokinase: NE851_06480, NE851_13940.
2-Dehydro-3-deoxy-D-gluconate <=> (4S)-4,6-Dihydroxy-2,5-dioxohexanoate. 2-Dehydro-3-deoxy-D-gluconate + NAD+ <=> (4S)-4,6-Dihydroxy-2,5-dioxohexanoate + NADH + H+ (R01542, EC 1.1.1.127). Catalysed by 2-dehydro-3-deoxy-D-gluconate 5-dehydrogenase: kduD (NE851_05270).
L-Aspartate 4-semialdehyde <=> (2S,4S)-4-Hydroxy-2,3,4,5-tetrahydrodipicolinate. L-Aspartate 4-semialdehyde + Pyruvate <=> (2S,4S)-4-Hydroxy-2,3,4,5-tetrahydrodipicolinate + H2O (R10147, EC 4.3.3.7). Catalysed by 4-hydroxy-tetrahydrodipicolinate synthase: NE851_01190, NE851_04775, dapA (NE851_17230), NE851_25680, NE851_27465, NE851_31415, dapA (NE851_31610), NE851_31855, NE851_33020, NE851_33330, NE851_33535, NE851_33975, NE851_35070.
5-Hydroxyectoine <=> (2S,3S)-2-Acetamido-3-hydroxy-4-aminobutyrate. 5-Hydroxyectoine + H2O <=> (2S,3S)-2-Acetamido-3-hydroxy-4-aminobutyrate (R13638, EC 3.5.4.44). Catalysed by ectoine hydrolase: doeA.
(2S,3S)-2-Acetamido-3-hydroxy-4-aminobutyrate <=> 4-Amino-L-allothreonine. (2S,3S)-2-Acetamido-3-hydroxy-4-aminobutyrate + H2O <=> 4-Amino-L-allothreonine + Acetate (R13639, EC 3.5.1.125). Catalysed by N2-acetyl-L-2,4-diaminobutanoate deacetylase: doeB.
2-Oxohept-3-enedioate <=> 2,4-Dihydroxyhept-2-enedioate. 2-Oxohept-3-enedioate + H2O <=> 2,4-Dihydroxyhept-2-enedioate (R04132, EC 4.2.1.-). Catalysed by 2-oxo-hept-3-ene-1,7-dioate hydratase: hpaH (NE851_01495).
3-Hydroxypimeloyl-CoA <=> 3-Oxopimeloyl-CoA. 3-Hydroxypimeloyl-CoA + NAD+ <=> 3-Oxopimeloyl-CoA + NADH + H+ (R05305, EC 1.1.1.35). Catalysed by 3-hydroxyacyl-CoA dehydrogenase / enoyl-CoA hydratase / 3-hydroxybutyryl-CoA epimerase: NE851_12950.
Xanthine <=> Urate. Xanthine + NAD+ + H2O <=> Urate + NADH + H+ (R02103, EC 1.17.1.4). Catalysed by xanthine dehydrogenase YagR molybdenum-binding subunit: NE851_32230; xanthine dehydrogenase YagS FAD-binding subunit: NE851_32225; xanthine dehydrogenase small subunit: xdhA (NE851_27320); xanthine dehydrogenase large subunit: xdhB (NE851_27325); xanthine dehydrogenase YagT iron-sulfur-binding subunit: paoA (NE851_32220).
5-Hydroxyisourate <=> 5-Hydroxy-2-oxo-4-ureido-2,5-dihydro-1H-imidazole-5-carboxylate. 5-Hydroxyisourate + H2O <=> 5-Hydroxy-2-oxo-4-ureido-2,5-dihydro-1H-imidazole-5-carboxylate (R06601, EC 3.5.2.17). Catalysed by 5-hydroxyisourate hydrolase: uraH (NE851_27410).
(S)-Allantoin <=> Allantoate. (S)-Allantoin + H2O <=> Allantoate (R02425, EC 3.5.2.5). Catalysed by allantoinase: NE851_11800; allantoinase: puuE (NE851_27430).
Urea <=> HCO3- + Ammonia. Urea + 2 H2O <=> HCO3- + 2 Ammonia (R13420, EC 3.5.1.5). Catalysed by urease subunit alpha: ureC (NE851_28235); urease subunit beta: NE851_28250; urease subunit gamma: NE851_28260.
Ammonia <=> L-Glutamine. ATP + L-Glutamate + Ammonia <=> ADP + Orthophosphate + L-Glutamine (R00253, EC 6.3.1.2). Catalysed by glutamine synthetase: glnT (NE851_05405), glnA (NE851_06970), NE851_13775, NE851_16950, glnA (NE851_20825), NE851_26185, NE851_27230.
(S)-Ureidoglycine <=> (S)-Ureidoglycolate. (S)-Ureidoglycine + H2O <=> (S)-Ureidoglycolate + Ammonia (R05554, EC 3.5.3.26). Catalysed by (S)-ureidoglycine aminohydrolase: NE851_04030.
(S)-Allantoin <=> (R)(-)-Allantoin (R03925, EC 5.1.99.3). Catalysed by allantoin racemase: NE851_26290.
Acrylic acid <=> Acrylamide. Acrylic acid + Ammonia <=> Acrylamide + H2O (R05551, EC 3.5.1.4). Catalysed by amidase: NE851_04555, NE851_05010.
Acrylamide <=> Acrylonitrile. Acrylamide <=> Acrylonitrile + H2O (R05379, EC 4.2.1.84). Catalysed by nitrile hydratase subunit alpha: nthA (NE851_15515), nthA (NE851_25635); nitrile hydratase subunit beta: nthB (NE851_15510), nthB (NE851_25630).
3'-Phosphoadenylyl sulfate <=> Adenylyl sulfate. 3'-Phosphoadenylyl sulfate + H2O <=> Adenylyl sulfate + Orthophosphate (R00508, EC 3.1.3.7). Catalysed by 3'(2'), 5'-bisphosphate nucleotidase: cysQ (NE851_28345).
O-Succinyl-L-homoserine + Hydrogen sulfide <=> L-Homocysteine + Succinate (R01288, EC 2.5.1.-). Catalysed by O-succinylhomoserine sulfhydrylase: NE851_12705.
3-Oxoadipate <=> 2-Maleylacetate. 3-Oxoadipate + NAD+ <=> 2-Maleylacetate + NADH + H+ (R02988, EC 1.3.1.32). Catalysed by maleylacetate reductase: NE851_01940, NE851_32210.
3-Oxoadipate <=> 2-Maleylacetate. 3-Oxoadipate + NADP+ <=> 2-Maleylacetate + NADPH + H+ (R02989, EC 1.3.1.32). Catalysed by maleylacetate reductase: NE851_01940, NE851_32210.
3-Oxoadipate <=> 3-Oxoadipyl-CoA. Succinyl-CoA + 3-Oxoadipate <=> Succinate + 3-Oxoadipyl-CoA (R02990, EC 2.8.3.6). Catalysed by 3-oxoadipate CoA-transferase, alpha subunit: NE851_03360; 3-oxoadipate CoA-transferase, beta subunit: NE851_03365.
Nitrogen <=> Ammonia. 16 ATP + Nitrogen + 8 Reduced ferredoxin + 8 H+ + 16 H2O <=> 16 Orthophosphate + 16 ADP + 8 Oxidized ferredoxin + 2 Ammonia + Hydrogen (R05185, EC 1.18.6.1). Catalysed by nitrogenase molybdenum-iron protein alpha chain: nifD; nitrogenase iron protein NifH: nifH; nitrogenase molybdenum-iron protein beta chain: nifK.
Thiosulfate <=> Sulfite. Thiosulfate + Cyanide ion <=> Sulfite + Thiocyanate (R01931, EC 2.8.1.1). Catalysed by thiosulfate/3-mercaptopyruvate sulfurtransferase: sseA (NE851_19215).
Parapyruvate <=> Pyruvate. Parapyruvate <=> 2 Pyruvate (R00008, EC 4.1.3.17). Catalysed by 4-hydroxy-4-methyl-2-oxoglutarate aldolase: NE851_06740, NE851_22940, NE851_32460.
Carbamoyl phosphate <=> Ammonia + CO2. ATP + Ammonia + HCO3- <=> ADP + Carbamoyl phosphate + H2O (R00150, EC 2.7.2.2). Catalysed by carbamate kinase: arcC (NE851_23865).
D-Glucose 1-phosphate <=> UDP-glucose. UTP + D-Glucose 1-phosphate <=> Diphosphate + UDP-glucose (R00289, EC 2.7.7.9). Catalysed by UTP--glucose-1-phosphate uridylyltransferase: galU (NE851_29575).
UDP-glucose <=> UDP-glucuronate. UDP-glucose + H2O + 2 NAD+ <=> UDP-glucuronate + 2 NADH + 2 H+ (R00286, EC 1.1.1.22). Catalysed by UDPglucose 6-dehydrogenase: NE851_27905.
4-Carboxy-4-hydroxy-2-oxoadipate <=> Pyruvate + Oxaloacetate. 4-Carboxy-4-hydroxy-2-oxoadipate <=> Oxaloacetate + Pyruvate (R00350, EC 4.1.3.17). Catalysed by 4-hydroxy-4-methyl-2-oxoglutarate aldolase: NE851_06740, NE851_22940, NE851_32460.
O-Phospho-L-serine <=> L-Serine. O-Phospho-L-serine + H2O <=> L-Serine + Orthophosphate (R00582, EC 3.1.3.3). Catalysed by phosphoserine phosphatase: serB (NE851_25700).
Ethanol <=> Acetaldehyde. Ethanol + NADP+ <=> Acetaldehyde + NADPH + H+ (R00746, EC 1.1.1.2). Catalysed by alcohol dehydrogenase (NADP+): NE851_20615, NE851_25490.
Ethanol <=> Acetaldehyde. Ethanol + NAD+ <=> Acetaldehyde + NADH + H+ (R00754, EC 1.1.1.1). Catalysed by S-(hydroxymethyl)glutathione dehydrogenase / alcohol dehydrogenase: NE851_07295, NE851_21700, NE851_32490, NE851_33955; alcohol dehydrogenase, propanol-preferring: adhP (NE851_10420), NE851_10460, NE851_16195.
D-Fructose 1-phosphate <=> Glycerone phosphate. D-Fructose 1-phosphate <=> Glycerone phosphate + D-Glyceraldehyde (R02568, EC 4.1.2.13). Catalysed by fructose-bisphosphate aldolase, class I: NE851_29240; fructose-bisphosphate aldolase, class I: NE851_31960.
alpha-D-Glucose <=> beta-D-Glucose (R01602, EC 5.1.3.3). Catalysed by aldose 1-epimerase: NE851_09080, NE851_30385.
D-Glucono-1,5-lactone <=> D-Gluconic acid. D-Glucono-1,5-lactone + H2O <=> D-Gluconic acid (R01519, EC 3.1.1.17). Catalysed by gluconolactonase: NE851_06275, NE851_06455, NE851_30440.
beta-D-Glucose <=> beta-D-Glucose 6-phosphate. ATP + beta-D-Glucose <=> ADP + beta-D-Glucose 6-phosphate (R01600, EC 2.7.1.2). Catalysed by glucokinase: NE851_10905; glucokinase: NE851_01005, NE851_31995.
alpha-D-Glucose <=> alpha-D-Glucose 6-phosphate. ATP + alpha-D-Glucose <=> ADP + alpha-D-Glucose 6-phosphate (R01786, EC 2.7.1.2). Catalysed by glucokinase: NE851_10905; glucokinase: NE851_01005, NE851_31995.
D-Glucose 1-phosphate <=> alpha-D-Glucose 6-phosphate (R00959, EC 5.4.2.2). Catalysed by phosphoglucomutase: NE851_29850.
Butanoyl-CoA <=> Crotonoyl-CoA. Butanoyl-CoA + FAD <=> FADH2 + Crotonoyl-CoA (R01175, EC 1.3.8.1). Catalysed by butyryl-CoA dehydrogenase: NE851_00495.
myo-Inositol <=> 2,4,6/3,5-Pentahydroxycyclohexanone. myo-Inositol + NAD+ <=> 2,4,6/3,5-Pentahydroxycyclohexanone + NADH + H+ (R01183, EC 1.1.1.18). Catalysed by myo-inositol 2-dehydrogenase / D-chiro-inositol 1-dehydrogenase: NE851_00265, iolG (NE851_27555).
2,4,6/3,5-Pentahydroxycyclohexanone <=> 3D-3,5/4-Trihydroxycyclohexane-1,2-dione. 2,4,6/3,5-Pentahydroxycyclohexanone <=> 3D-3,5/4-Trihydroxycyclohexane-1,2-dione + H2O (R02782, EC 4.2.1.44). Catalysed by inosose dehydratase: iolE (NE851_00235), NE851_16640, iolE (NE851_17180), iolE (NE851_33415).
3D-3,5/4-Trihydroxycyclohexane-1,2-dione <=> 5-Deoxy-D-glucuronate. 3D-3,5/4-Trihydroxycyclohexane-1,2-dione + H2O <=> 5-Deoxy-D-glucuronate (R08603, EC 3.7.1.22). Catalysed by 3D-(3,5/4)-trihydroxycyclohexane-1,2-dione acylhydrolase (decyclizing): iolD (NE851_06695), iolD (NE851_17185).
5-Deoxy-D-glucuronate <=> 2-Deoxy-5-keto-D-gluconic acid (R08503, EC 5.3.1.30). Catalysed by 5-deoxy-glucuronate isomerase: NE851_00375, iolB (NE851_17175).
2-Deoxy-5-keto-D-gluconic acid <=> 2-Deoxy-5-keto-D-gluconic acid 6-phosphate. 2-Deoxy-5-keto-D-gluconic acid + ATP <=> 2-Deoxy-5-keto-D-gluconic acid 6-phosphate + ADP (R05661, EC 2.7.1.92). Catalysed by 5-dehydro-2-deoxygluconokinase: iolC (NE851_06700), iolC (NE851_17190).
Benzoyl phosphate <=> Benzoate. Benzoyl phosphate + H2O <=> Benzoate + Orthophosphate (R01421, EC 3.6.1.7). Catalysed by acylphosphatase: NE851_22385.
D-Glucuronate <=> D-Fructuronate (R01482, EC 5.3.1.12). Catalysed by glucuronate isomerase: uxaC.
Pyridoxine <=> Pyridoxal. Pyridoxine + NADP+ <=> Pyridoxal + NADPH + H+ (R01708, EC 1.1.1.65). Catalysed by pyridoxine 4-dehydrogenase: NE851_06850, NE851_12330.
Pyridoxamine <=> Pyridoxal. Pyridoxamine + H2O + Oxygen <=> Pyridoxal + Ammonia + Hydrogen peroxide (R01710, EC 1.4.3.5). Catalysed by pyridoxamine 5'-phosphate oxidase: pdxH (NE851_14955), NE851_15680.
Pyridoxine <=> Pyridoxal. Pyridoxine + Oxygen <=> Pyridoxal + Hydrogen peroxide (R01711, EC 1.4.3.5). Catalysed by pyridoxamine 5'-phosphate oxidase: pdxH, NE851_15680.
L-Homoserine <=> O-Phospho-L-homoserine. ATP + L-Homoserine <=> ADP + O-Phospho-L-homoserine (R01771, EC 2.7.1.39). Catalysed by homoserine kinase type II: NE851_15045.
O-Phospho-L-homoserine <=> L-Threonine. O-Phospho-L-homoserine + H2O <=> L-Threonine + Orthophosphate (R01466, EC 4.2.3.1). Catalysed by threonine synthase: thrC (NE851_15155).
L-Threonine <=> Glycine. L-Threonine <=> Glycine + Acetaldehyde (R00751, EC 4.1.2.48). Catalysed by threonine aldolase: NE851_29600.
L-Homoserine <=> L-Aspartate 4-semialdehyde. L-Homoserine + NAD+ <=> L-Aspartate 4-semialdehyde + NADH + H+ (R01773, EC 1.1.1.3). Catalysed by homoserine dehydrogenase: NE851_19850.
L-Homoserine <=> L-Aspartate 4-semialdehyde. L-Homoserine + NADP+ <=> L-Aspartate 4-semialdehyde + NADPH + H+ (R01775, EC 1.1.1.3). Catalysed by homoserine dehydrogenase: NE851_19850.
L-Homoserine <=> O-Succinyl-L-homoserine. Succinyl-CoA + L-Homoserine <=> CoA + O-Succinyl-L-homoserine (R01777, EC 2.3.1.46). Catalysed by homoserine O-succinyltransferase/O-acetyltransferase: metA (NE851_09085).
L-Rhamnose <=> L-Rhamnulose (R02437, EC 5.3.1.14). Catalysed by L-rhamnose isomerase / sugar isomerase: rhaI (NE851_03740).
2,4-Diketo-3-deoxy-L-fuconate <=> (S)-Lactate. 2,4-Diketo-3-deoxy-L-fuconate + H2O <=> (S)-Lactate + Pyruvate (R10691, EC 3.7.1.26). Catalysed by 2,4-didehydro-3-deoxy-L-rhamnonate hydrolase: NE851_09810.
D-Mannonate <=> D-Fructuronate. D-Mannonate + NAD+ <=> D-Fructuronate + NADH + H+ (R02454, EC 1.1.1.57). Catalysed by fructuronate reductase: NE851_10205.
Trimethylamine N-oxide <=> Dimethylamine. Trimethylamine N-oxide <=> Dimethylamine + Formaldehyde (R02512, EC 4.1.2.32). Catalysed by trimethylamine-oxide aldolase: NE851_05330.
epsilon-Caprolactone <=> 6-Hydroxyhexanoic acid. epsilon-Caprolactone + H2O <=> 6-Hydroxyhexanoic acid (R03751, EC 3.1.1.17). Catalysed by gluconolactonase: NE851_06275, NE851_06455, NE851_30440.
N-Succinyl-LL-2,6-diaminoheptanedioate <=> LL-2,6-Diaminoheptanedioate. N-Succinyl-LL-2,6-diaminoheptanedioate + H2O <=> Succinate + LL-2,6-Diaminoheptanedioate (R02734, EC 3.5.1.18). Catalysed by succinyl-diaminopimelate desuccinylase: dapE (NE851_12155).
LL-2,6-Diaminoheptanedioate <=> meso-2,6-Diaminoheptanedioate (R02735, EC 5.1.1.7). Catalysed by diaminopimelate epimerase: dapF (NE851_08755).
meso-2,6-Diaminoheptanedioate <=> L-Lysine. meso-2,6-Diaminoheptanedioate <=> L-Lysine + CO2 (R00451, EC 4.1.1.20). Catalysed by diaminopimelate decarboxylase: lysA (NE851_30905).
Vanillate <=> 3,4-Dihydroxybenzoate. Vanillate + Tetrahydrofolate <=> 3,4-Dihydroxybenzoate + 5-Methyltetrahydrofolate (R10136, EC 2.1.1.341). Catalysed by vanillate/3-O-methylgallate O-demethylase: NE851_32395.
2-Carboxy-2,5-dihydro-5-oxofuran-2-acetate <=> 3-Carboxy-cis,cis-muconate (R03307, EC 5.5.1.2). Catalysed by 3-carboxy-cis,cis-muconate cycloisomerase: NE851_02985.
2-Carboxy-2,5-dihydro-5-oxofuran-2-acetate <=> 2-Oxo-2,3-dihydrofuran-5-acetate. 2-Carboxy-2,5-dihydro-5-oxofuran-2-acetate <=> 2-Oxo-2,3-dihydrofuran-5-acetate + CO2 (R03470, EC 4.1.1.44). Catalysed by 4-carboxymuconolactone decarboxylase: pcaC (NE851_03000), NE851_20640, NE851_24135.
D-Allose 6-phosphate <=> D-Allulose 6-phosphate (R09030, EC 5.3.1.6). Catalysed by ribose 5-phosphate isomerase B: rpiB.
(2E)-5-Methylhexa-2,4-dienoyl-CoA <=> 3-Hydroxy-5-methylhex-4-enoyl-CoA. (2E)-5-Methylhexa-2,4-dienoyl-CoA + H2O <=> 3-Hydroxy-5-methylhex-4-enoyl-CoA (R08093, EC 4.2.1.17). Catalysed by enoyl-CoA hydratase: NE851_11825; 3-hydroxyacyl-CoA dehydrogenase / enoyl-CoA hydratase / 3-hydroxybutyryl-CoA epimerase: NE851_12950.
3-Hydroxy-5-methylhex-4-enoyl-CoA <=> 5-Methyl-3-oxo-4-hexenoyl-CoA. 3-Hydroxy-5-methylhex-4-enoyl-CoA + NAD+ <=> 5-Methyl-3-oxo-4-hexenoyl-CoA + NADH + H+ (R08094, EC 1.1.1.35). Catalysed by 3-hydroxyacyl-CoA dehydrogenase / enoyl-CoA hydratase / 3-hydroxybutyryl-CoA epimerase: NE851_12950.
2-Chloromaleylacetate <=> 2-Maleylacetate. 2-Chloromaleylacetate + NADH <=> 2-Maleylacetate + NAD+ + Cl- (R05355, EC 1.3.1.32). Catalysed by maleylacetate reductase: NE851_01940, NE851_32210.
O-Phospho-L-serine <=> 3-Phosphonooxypyruvate. O-Phospho-L-serine + 2-Oxoglutarate <=> 3-Phosphonooxypyruvate + L-Glutamate (R04173, EC 2.6.1.52). Catalysed by phosphoserine aminotransferase: NE851_28990.
2,3,4,5-Tetrahydrodipicolinate <=> (2S,4S)-4-Hydroxy-2,3,4,5-tetrahydrodipicolinate. 2,3,4,5-Tetrahydrodipicolinate + NAD+ + H2O <=> (2S,4S)-4-Hydroxy-2,3,4,5-tetrahydrodipicolinate + NADH + H+ (R04198, EC 1.17.1.8). Catalysed by 4-hydroxy-tetrahydrodipicolinate reductase: dapB (NE851_10895), dapB (NE851_24465).
2,3,4,5-Tetrahydrodipicolinate <=> (2S,4S)-4-Hydroxy-2,3,4,5-tetrahydrodipicolinate. 2,3,4,5-Tetrahydrodipicolinate + NADP+ + H2O <=> (2S,4S)-4-Hydroxy-2,3,4,5-tetrahydrodipicolinate + NADPH + H+ (R04199, EC 1.17.1.8). Catalysed by 4-hydroxy-tetrahydrodipicolinate reductase: dapB.
2-Pyrone-4,6-dicarboxylate <=> (1E)-4-Oxobut-1-ene-1,2,4-tricarboxylate. 2-Pyrone-4,6-dicarboxylate + H2O <=> (1E)-4-Oxobut-1-ene-1,2,4-tricarboxylate (R04277, EC 3.1.1.57). Catalysed by 2-pyrone-4,6-dicarboxylate lactonase: NE851_22960.
2-Bromomaleylacetate <=> 2-Maleylacetate. 2-Bromomaleylacetate + NADH + H+ <=> 2-Maleylacetate + NAD+ + Bromide (R07781, EC 1.3.1.32). Catalysed by maleylacetate reductase: NE851_01940, NE851_32210.
2,3,4,5-Tetrahydrodipicolinate <=> N-Succinyl-2-L-amino-6-oxoheptanedioate. Succinyl-CoA + 2,3,4,5-Tetrahydrodipicolinate + H2O <=> CoA + N-Succinyl-2-L-amino-6-oxoheptanedioate (R04365, EC 2.3.1.117). Catalysed by 2,3,4,5-tetrahydropyridine-2,6-dicarboxylate N-succinyltransferase: dapD (NE851_12160).
N-Succinyl-LL-2,6-diaminoheptanedioate <=> N-Succinyl-2-L-amino-6-oxoheptanedioate. N-Succinyl-LL-2,6-diaminoheptanedioate + 2-Oxoglutarate <=> N-Succinyl-2-L-amino-6-oxoheptanedioate + L-Glutamate (R04475, EC 2.6.1.17). Catalysed by acetylornithine/N-succinyldiaminopimelate aminotransferase: NE851_12685.
4-Carboxy-4-hydroxy-2-oxoadipate <=> (1E,3E)-4-Hydroxybuta-1,3-diene-1,2,4-tricarboxylate. 4-Carboxy-4-hydroxy-2-oxoadipate <=> (1E)-4-Oxobut-1-ene-1,2,4-tricarboxylate + H2O (R04478, EC 4.2.1.83). Catalysed by 4-oxalmesaconate hydratase: NE851_22955, NE851_32450.
(1E,3E)-4-Hydroxybuta-1,3-diene-1,2,4-tricarboxylate <=> (1E)-4-Oxobut-1-ene-1,2,4-tricarboxylate. (1E)-4-Oxobut-1-ene-1,2,4-tricarboxylate <=> (1E,3E)-4-Hydroxybuta-1,3-diene-1,2,4-tricarboxylate (R07839, EC 5.3.2.8). Catalysed by 4-oxalomesaconate tautomerase: NE851_22935.
3-Sulfocatechol <=> 2-Hydroxymuconate. 3-Sulfocatechol + Oxygen + H2O <=> 2-Hydroxymuconate + Sulfite (R07795, EC 1.13.11.2). Catalysed by catechol 2,3-dioxygenase: NE851_16385.
1,2-Dichloroethane <=> 2-Chloroethanol. 1,2-Dichloroethane + H2O <=> 2-Chloroethanol + Hydrochloric acid (R05284, EC 3.8.1.5). Catalysed by haloalkane dehalogenase: NE851_05305.
Chloroacetaldehyde <=> Chloroacetic acid. Chloroacetaldehyde + NAD+ + H2O <=> Chloroacetic acid + NADH + H+ (R05286, EC 1.2.1.3). Catalysed by aldehyde dehydrogenase (NAD+): NE851_02025, NE851_07990, NE851_22615, NE851_34235.
Chloroacetic acid <=> Glycolate. Chloroacetic acid + H2O <=> Glycolate + Hydrochloric acid (R05287, EC 3.8.1.2). Catalysed by 2-haloacid dehalogenase: NE851_34215.
trans-1,3-Dichloropropene <=> trans-3-Chloro-2-propene-1-ol. trans-1,3-Dichloropropene + H2O <=> trans-3-Chloro-2-propene-1-ol + Hydrochloric acid (R05367, EC 3.8.1.5). Catalysed by haloalkane dehalogenase: NE851_05305.
trans-3-Chloro-2-propene-1-ol <=> trans-3-Chloroallyl aldehyde. trans-3-Chloro-2-propene-1-ol + NAD+ <=> trans-3-Chloroallyl aldehyde + NADH + H+ (R05233, EC 1.1.1.1). Catalysed by S-(hydroxymethyl)glutathione dehydrogenase / alcohol dehydrogenase: NE851_07295, NE851_21700, NE851_32490, NE851_33955; alcohol dehydrogenase, propanol-preferring: adhP, NE851_10460, NE851_16195.
trans-3-Chloroallyl aldehyde <=> trans-3-Chloroacrylic acid. trans-3-Chloroallyl aldehyde + H2O <=> trans-3-Chloroacrylic acid + 2 H+ (R05237, EC 1.2.1.3). Catalysed by aldehyde dehydrogenase (NAD+): NE851_02025, NE851_07990, NE851_22615, NE851_34235.
cis-1,3-Dichloropropene <=> cis-3-Chloro-2-propene-1-ol. cis-1,3-Dichloropropene + H2O <=> cis-3-Chloro-2-propene-1-ol + Hydrochloric acid (R05368, EC 3.8.1.5). Catalysed by haloalkane dehalogenase: NE851_05305.
cis-3-Chloro-2-propene-1-ol <=> cis-3-Chloroallyl aldehyde. cis-3-Chloro-2-propene-1-ol + NAD+ <=> cis-3-Chloroallyl aldehyde + NADH + H+ (R05234, EC 1.1.1.1). Catalysed by S-(hydroxymethyl)glutathione dehydrogenase / alcohol dehydrogenase: NE851_07295, NE851_21700, NE851_32490, NE851_33955; alcohol dehydrogenase, propanol-preferring: adhP, NE851_10460, NE851_16195.
cis-3-Chloroallyl aldehyde <=> cis-3-Chloroacrylic acid. cis-3-Chloroallyl aldehyde + H2O <=> cis-3-Chloroacrylic acid + 2 H+ (R05238, EC 1.2.1.3). Catalysed by aldehyde dehydrogenase (NAD+): NE851_02025, NE851_07990, NE851_22615, NE851_34235.
1,3,4,6-Tetrachloro-1,4-cyclohexadiene <=> 2,4,5-Trichloro-2,5-cyclohexadiene-1-ol. 1,3,4,6-Tetrachloro-1,4-cyclohexadiene + H2O <=> 2,4,5-Trichloro-2,5-cyclohexadiene-1-ol + Hydrochloric acid (R05369, EC 3.8.1.5). Catalysed by haloalkane dehalogenase: NE851_05305.
2,4,5-Trichloro-2,5-cyclohexadiene-1-ol <=> 2,5-Dichloro-2,5-cyclohexadiene-1,4-diol. 2,4,5-Trichloro-2,5-cyclohexadiene-1-ol + H2O <=> 2,5-Dichloro-2,5-cyclohexadiene-1,4-diol + Hydrochloric acid (R05370, EC 3.8.1.5). Catalysed by haloalkane dehalogenase: NE851_05305.
2,4-Dichlorophenol <=> 3,5-Dichlorocatechol. 2,4-Dichlorophenol + Oxygen + NADPH + H+ <=> 3,5-Dichlorocatechol + NADP+ + H2O (R03997, EC 1.14.13.20). Catalysed by 2,4-dichlorophenol 6-monooxygenase: NE851_01970.
3-Vinylcatechol <=> 2-Hydroxy-6-oxoocta-2,4,7-trienoate. 3-Vinylcatechol + Oxygen <=> 2-Hydroxy-6-oxoocta-2,4,7-trienoate (R05404, EC 1.13.11.2). Catalysed by catechol 2,3-dioxygenase: NE851_16385.
3-(3-Hydroxyphenyl)propanoic acid <=> 3-(2,3-Dihydroxyphenyl)propanoate. 3-(3-Hydroxyphenyl)propanoic acid + Oxygen + NADH + H+ <=> 3-(2,3-Dihydroxyphenyl)propanoate + H2O + NAD+ (R06786, EC 1.14.13.127). Catalysed by 3-(3-hydroxy-phenyl)propionate hydroxylase: NE851_21130.
Phenylpropanoate <=> cis-3-(Carboxy-ethyl)-3,5-cyclo-hexadiene-1,2-diol. Phenylpropanoate + Oxygen + NADH + H+ <=> cis-3-(Carboxy-ethyl)-3,5-cyclo-hexadiene-1,2-diol + NAD+ (R06782, EC 1.14.12.19). Catalysed by 3-phenylpropionate/trans-cinnamate dioxygenase ferredoxin reductase component: NE851_05885, NE851_17205, NE851_32470; 3-phenylpropionate/trans-cinnamate dioxygenase ferredoxin component: NE851_05890.
4-Chlorophenol <=> 4-Chlorocatechol. 4-Chlorophenol + Oxygen + NADPH + H+ <=> 4-Chlorocatechol + NADP+ + H2O (R05441, EC 1.14.13.20). Catalysed by 2,4-dichlorophenol 6-monooxygenase: NE851_01970.
4-Chlorocatechol <=> 3-Chloro-cis,cis-muconate. 4-Chlorocatechol + Oxygen <=> 3-Chloro-cis,cis-muconate (R04258, EC 1.13.11.1). Catalysed by catechol 1,2-dioxygenase: NE851_01490.
4-Chlorocatechol <=> 5-Chloro-2-hydroxymuconic semialdehyde. 4-Chlorocatechol + Oxygen <=> 5-Chloro-2-hydroxymuconic semialdehyde (R05406, EC 1.13.11.2). Catalysed by catechol 2,3-dioxygenase: NE851_16385.
Lactoyl-CoA <=> (S)-Lactate. Lactoyl-CoA + Acetate <=> (S)-Lactate + Acetyl-CoA (R05508, EC 2.8.3.1). Catalysed by propionate CoA-transferase: NE851_08190, NE851_18895, NE851_34980.
Hydroxyatrazine <=> N-Isopropylammelide. Hydroxyatrazine + H2O <=> N-Isopropylammelide + Ethylamine (R05559, EC 3.5.4.43). Catalysed by hydroxydechloroatrazine ethylaminohydrolase: NE851_06005.
Urea-1-carboxylate <=> CO2. Urea-1-carboxylate + H2O <=> 2 CO2 + 2 Ammonia (R00005, EC 3.5.1.54). Catalysed by allophanate hydrolase: atzF (NE851_04160).
Biuret <=> Urea-1-carboxylate. Biuret + H2O <=> Urea-1-carboxylate + Ammonia (R05563, EC 3.5.1.84). Catalysed by biuret amidohydrolase: NE851_06085.
2-Chloro-4-hydroxy-6-amino-1,3,5-triazine <=> Ammelide. 2-Chloro-4-hydroxy-6-amino-1,3,5-triazine + H2O <=> Ammelide + Hydrochloric acid (R06966, EC 3.5.4.43). Catalysed by hydroxydechloroatrazine ethylaminohydrolase: NE851_06005.
D-Mannonate <=> 2-Dehydro-3-deoxy-D-gluconate. D-Mannonate <=> 2-Dehydro-3-deoxy-D-gluconate + H2O (R05606, EC 4.2.1.8). Catalysed by mannonate dehydratase: uxuA (NE851_04975), NE851_20535.
Trimethylamine N-oxide <=> Trimethylamine. Trimethylamine + NADPH + H+ + Oxygen <=> Trimethylamine N-oxide + NADP+ + H2O (R05623, EC 1.14.13.148). Catalysed by trimethylamine monooxygenase: NE851_05375.
Ferulate <=> Feruloyl-CoA. Ferulate + CoA + ATP <=> Feruloyl-CoA + Products of ATP breakdown (R05744, EC 6.2.1.34). Catalysed by trans-feruloyl-CoA synthase: NE851_33850.
N-Cyclohexylformamide <=> Cyclohexyl isocyanide. N-Cyclohexylformamide <=> Cyclohexyl isocyanide + H2O (R05771, EC 4.2.1.103). Catalysed by cyclohexyl-isocyanide hydratase: NE851_12590.
Limonene-1,2-epoxide <=> Limonene-1,2-diol. Limonene-1,2-epoxide + H2O <=> Limonene-1,2-diol (R05784, EC 3.3.2.8). Catalysed by limonene-1,2-epoxide hydrolase: NE851_15470.
2,5-Dichloro-4-oxohex-2-enedioate <=> 2-Chloro-3-oxoadipate. 2,5-Dichloro-4-oxohex-2-enedioate + 2 NADH + 2 H+ <=> 2-Chloro-3-oxoadipate + Hydrochloric acid + 2 NAD+ (R06848, EC 1.3.1.32). Catalysed by maleylacetate reductase: NE851_01940, NE851_32210.
1-Hydroxymethylnaphthalene <=> 1-Naphthaldehyde. 1-Hydroxymethylnaphthalene + NAD+ <=> 1-Naphthaldehyde + NADH + H+ (R06917, EC 1.1.1.1). Catalysed by S-(hydroxymethyl)glutathione dehydrogenase / alcohol dehydrogenase: NE851_07295, NE851_21700, NE851_32490, NE851_33955; alcohol dehydrogenase, propanol-preferring: adhP, NE851_10460, NE851_16195.
(2-Naphthyl)methanol <=> 2-Naphthaldehyde. (2-Naphthyl)methanol + NAD+ <=> 2-Naphthaldehyde + NADH + H+ (R06927, EC 1.1.1.1). Catalysed by S-(hydroxymethyl)glutathione dehydrogenase / alcohol dehydrogenase: NE851_07295, NE851_21700, NE851_32490, NE851_33955; alcohol dehydrogenase, propanol-preferring: adhP, NE851_10460, NE851_16195.
Phenylacetonitrile <=> 2-Phenylacetamide. Phenylacetonitrile + H2O <=> 2-Phenylacetamide (R07854, EC 4.2.1.84). Catalysed by nitrile hydratase subunit alpha: nthA; nitrile hydratase subunit beta: nthB.
2-Phenylacetamide <=> Phenylacetic acid. 2-Phenylacetamide + H2O <=> Phenylacetic acid + Ammonia (R02540, EC 3.5.1.4). Catalysed by amidase: NE851_04555, NE851_05010.
Phenylacetonitrile <=> Phenylacetic acid. Phenylacetonitrile + 2 H2O <=> Phenylacetic acid + Ammonia (R07855, EC 3.5.5.1). Catalysed by nitrilase: NE851_13285.
beta-1,2,3,4,5,6-Hexachlorocyclohexane <=> beta-2,3,4,5,6-Pentachlorocyclohexanol. beta-1,2,3,4,5,6-Hexachlorocyclohexane + H2O <=> beta-2,3,4,5,6-Pentachlorocyclohexanol + Hydrochloric acid (R07669, EC 3.8.1.5). Catalysed by haloalkane dehalogenase: NE851_05305.
beta-2,3,4,5,6-Pentachlorocyclohexanol <=> beta-2,3,5,6-Tetrachloro-1,4-cyclohexanediol. beta-2,3,4,5,6-Pentachlorocyclohexanol + H2O <=> beta-2,3,5,6-Tetrachloro-1,4-cyclohexanediol + Hydrochloric acid (R07670, EC 3.8.1.5). Catalysed by haloalkane dehalogenase: NE851_05305.
Bromoxynil <=> 3,5-Dibromo-4-hydroxybenzamide. Bromoxynil + H2O <=> 3,5-Dibromo-4-hydroxybenzamide (R07780, EC 4.2.1.84). Catalysed by nitrile hydratase subunit alpha: nthA; nitrile hydratase subunit beta: nthB.
Benzonitrile <=> Benzoate. Benzonitrile + 2 H2O <=> Benzoate + Ammonia (R05591, EC 3.5.5.1). Catalysed by nitrilase: NE851_13285.
Benzonitrile <=> Benzamide. Benzonitrile + H2O <=> Benzamide (R05596, EC 4.2.1.84). Catalysed by nitrile hydratase subunit alpha: nthA; nitrile hydratase subunit beta: nthB.
Benzamide <=> Benzoate. Benzamide + H2O <=> Benzoate + Ammonia (R05590, EC 3.5.1.4). Catalysed by amidase: NE851_04555, NE851_05010.
Trinitrotoluene <=> 4-Hydroxylamino-2,6-dinitrotoluene. Trinitrotoluene + 2 NADPH + 2 H+ <=> 4-Hydroxylamino-2,6-dinitrotoluene + 2 NADP+ + H2O (R08014, EC 1.-.-.-). Catalysed by N-ethylmaleimide reductase: NE851_02510, NE851_07660, NE851_26640.
Trinitrotoluene <=> 4-Hydroxylamino-2,6-dinitrotoluene. Trinitrotoluene + 2 NADH + 2 H+ <=> 4-Hydroxylamino-2,6-dinitrotoluene + 2 NAD+ + H2O (R08017, EC 1.-.-.-). Catalysed by N-ethylmaleimide reductase: NE851_02510, NE851_07660, NE851_26640.
Trinitrotoluene <=> 2-Hydroxylamino-4,6-dinitrotoluene. Trinitrotoluene + 2 NADH + 2 H+ <=> 2-Hydroxylamino-4,6-dinitrotoluene + 2 NAD+ + H2O (R08042, EC 1.-.-.-). Catalysed by N-ethylmaleimide reductase: NE851_02510, NE851_07660, NE851_26640.
3-Fluorocatechol <=> 2-Fluoro-cis,cis-muconate. 3-Fluorocatechol + Oxygen <=> 2-Fluoro-cis,cis-muconate (R08114, EC 1.13.11.1). Catalysed by catechol 1,2-dioxygenase: NE851_01490.
4-Fluorocatechol <=> 3-Fluoro-cis,cis-muconate. 4-Fluorocatechol + Oxygen <=> 3-Fluoro-cis,cis-muconate (R08115, EC 1.13.11.1). Catalysed by catechol 1,2-dioxygenase: NE851_01490.
L-Fucose <=> L-Fucono-1,5-lactone. L-Fucose + NAD+ <=> L-Fucono-1,5-lactone + NADH + H+ (R08926, EC 1.1.1.122). Catalysed by D-threo-aldose 1-dehydrogenase: NE851_08205, NE851_12575.
L-Fuconate <=> 2-Dehydro-3-deoxy-L-fuconate. L-Fuconate <=> 2-Dehydro-3-deoxy-L-fuconate + H2O (R03688, EC 4.2.1.68). Catalysed by L-fuconate dehydratase: NE851_05755.
2-Dehydro-3-deoxy-L-fuconate <=> 2,4-Diketo-3-deoxy-L-fuconate. 2-Dehydro-3-deoxy-L-fuconate + NAD+ <=> 2,4-Diketo-3-deoxy-L-fuconate + NADH + H+ (R10690, EC 1.1.1.434). Catalysed by 2-dehydro-3-deoxy-L-fuconate 4-dehydrogenase: NE851_05760.
Tetrachlorocatechol <=> Tetrachloro-cis,cis-muconate. Tetrachlorocatechol + Oxygen <=> Tetrachloro-cis,cis-muconate (R09134, EC 1.13.11.1). Catalysed by catechol 1,2-dioxygenase: NE851_01490.
2,3,5-Trichloromaleylacetate <=> 2,4-Dichloro-3-oxoadipate. 2,3,5-Trichloromaleylacetate + 2 NADH + 2 H+ <=> 2,4-Dichloro-3-oxoadipate + 2 NAD+ + Hydrochloric acid (R09137, EC 1.3.1.32). Catalysed by maleylacetate reductase: NE851_01940, NE851_32210.
2,3,5-Trichloromaleylacetate <=> 2,4-Dichloro-3-oxoadipate. 2,3,5-Trichloromaleylacetate + 2 NADPH + 2 H+ <=> 2,4-Dichloro-3-oxoadipate + 2 NADP+ + Hydrochloric acid (R09138, EC 1.3.1.32). Catalysed by maleylacetate reductase: NE851_01940, NE851_32210.
2-Chloro-5-methylmaleylacetate <=> 5-Methylmaleylacetate. 2-Chloro-5-methylmaleylacetate + NADH + H+ <=> 5-Methylmaleylacetate + NAD+ + Hydrochloric acid (R09223, EC 1.3.1.32). Catalysed by maleylacetate reductase: NE851_01940, NE851_32210.
5-Methylmaleylacetate <=> 2-Methyl-3-oxoadipate. 5-Methylmaleylacetate + NADH + H+ <=> 2-Methyl-3-oxoadipate + NAD+ (R09224, EC 1.3.1.32). Catalysed by maleylacetate reductase: NE851_01940, NE851_32210.
3-O-Methylgallate <=> Gallate. 3-O-Methylgallate + Tetrahydrofolate <=> Gallate + 5-Methyltetrahydrofolate (R09271, EC 2.1.1.341). Catalysed by vanillate/3-O-methylgallate O-demethylase: NE851_32395.
(4S)-Limonene-1,2-epoxide <=> (1R,2R,4S)-Limonene-1,2-diol. (4S)-Limonene-1,2-epoxide + H2O <=> (1R,2R,4S)-Limonene-1,2-diol (R09387, EC 3.3.2.8). Catalysed by limonene-1,2-epoxide hydrolase: NE851_15470.
1D-chiro-Inositol <=> 1-Keto-D-chiro-inositol. 1D-chiro-Inositol + NAD+ <=> 1-Keto-D-chiro-inositol + NADH + H+ (R09951, EC 1.1.1.369). Catalysed by myo-inositol 2-dehydrogenase / D-chiro-inositol 1-dehydrogenase: NE851_00265, iolG.
1-Keto-D-chiro-inositol <=> 2,4,6/3,5-Pentahydroxycyclohexanone (R09952, EC 5.3.99.11). Catalysed by 2-keto-myo-inositol isomerase: NE851_05905.
Methanesulfonic acid <=> Sulfite. Methanesulfonic acid + Reduced FMN + Oxygen <=> FMN + Sulfite + H2O + Formaldehyde (R10206, EC 1.14.14.34, 1.14.14.5). Catalysed by FMN reductase: msuE (NE851_00110), msuE (NE851_04110), msuE (NE851_08410), msuE (NE851_24600); alkanesulfonate monooxygenase: NE851_06530, ssuD (NE851_22735), NE851_24925.
Furfural <=> 2-Furoate. Furfural + H2O + Oxygen <=> 2-Furoate + Hydrogen peroxide (R10212). Catalysed by 5-(hydroxymethyl)furfural/furfural oxidase: NE851_07995.
5-Hydroxymethyl-2-furaldehyde <=> 2,5-Furandicarboxylate. 5-Hydroxymethyl-2-furaldehyde + 3 Oxygen + 2 H2O <=> 2,5-Furandicarboxylate + 3 Hydrogen peroxide (R10858, EC 1.1.3.47). Catalysed by 5-(hydroxymethyl)furfural/furfural oxidase: NE851_07995.
2,6-Dihydroxybenzoate <=> Resorcinol. 2,6-Dihydroxybenzoate <=> Resorcinol + CO2 (R11353, EC 4.1.1.103). Catalysed by gamma-resorcylate decarboxylase: tsdA (NE851_32200).
Resorcinol <=> Benzene-1,2,4-triol. Resorcinol + FADH2 + Oxygen <=> Benzene-1,2,4-triol + FAD + H2O (R11348, EC 1.14.14.27). Catalysed by resorcinol 4-hydroxylase (FADH2): NE851_32195.
Guanidine <=> Carboxyguanidine. ATP + Guanidine + HCO3- <=> ADP + Orthophosphate + Carboxyguanidine (R13626, EC 6.3.4.26). Catalysed by urea/guanidine carboxylase: uca (NE851_04165).
Carboxyguanidine <=> Urea-1-carboxylate. Carboxyguanidine + H2O <=> Urea-1-carboxylate + Ammonia (R13628, EC 3.5.1.140). Catalysed by carboxyguanidine deiminase: NE851_04175; carboxyguanidine deiminase: NE851_04170.
Triuret <=> 1-Carboxybiuret. Triuret + H2O <=> 1-Carboxybiuret + Ammonia (R13636, EC 3.5.2.-). Catalysed by triuret hydrolase: NE851_06095.

## Other genes on the map
kduI (NE851_05275): 5-dehydro-4-deoxy-D-glucuronate isomerase [K01815; EC 5.3.1.17]
NE851_00940: transporter [K02431; EC 5.1.3.29]
NE851_12415: transporter [K02431; EC 5.1.3.29]
NE851_12570: ribose ABC transporter [K02431; EC 5.1.3.29]
NE851_22620: RbsD/FucU family protein [K02431; EC 5.1.3.29]
NE851_22205: (2Fe-2S)-binding protein [K04755]
NE851_32475: 2Fe-2S iron-sulfur cluster-binding protein [K04755]
sfnG (NE851_08415): dimethyl sulfone monooxygenase SfnG [K17228; EC 1.14.14.35]
sfnG (NE851_24605): dimethyl sulfone monooxygenase SfnG [K17228; EC 1.14.14.35]
NE851_33855: p-hydroxycinnamoyl CoA hydratase/lyase [K18383; EC 4.1.2.61]
NE851_03650: cupin domain-containing protein [K26933; EC 4.2.99.25]

## Modules complete in this genome
Pentose phosphate pathway (Pentose phosphate cycle) (M00004)
Pentose phosphate pathway, oxidative phase, glucose-6P => ribulose-5P (M00006)
Pentose phosphate pathway, non-oxidative phase, fructose-6P => ribose-5P (M00007)
Entner-Doudoroff pathway, glucose-6P => glyceraldehyde-3P + pyruvate (M00008)
Assimilatory nitrate reduction, nitrate => ammonia (M00531)
Nicotinate degradation, nicotinate => fumarate (M00622)
CAM (Crassulacean acid metabolism), light (M00169)
Nitrogen fixation, nitrogen => ammonia (M00175)
Ectoine degradation, ectoine => aspartate (M00919)
